# Biotin metabolism - Bacillus sp. LM 4-2
KEGG pathway balm00780
Organism: Bacillus sp. LM 4-2 (Prokaryotes > Bacteria > Bacilli > Bacillus)
Genes are placed on KEGG's reference pathway by orthology. The organism may not use every step.
Class: Metabolism > Metabolism of cofactors and vitamins

Biotin (vitamin H or vitamin B7) is the essential cofactor of biotin-dependent carboxylases, such as pyruvate carboxylase and acetyl-CoA carboxylase. Mammals cannot synthesize biotin, while in bacteria, fungi, and plants it is synthesized from pimelate thioester through different pathways. In E. coli and many organisms, pimelate thioester is derived from malonyl-ACP. The pathway starts with the methylation to malonyl-ACP methyl ester, followed by the fatty acid chain elongation cycle to form pimeloyl-ACP methyl ester, which is then demethylated to form pimeloyl-ACP. Pimeloyl-ACP is converted to biotin through the final four steps in the biotin bicyclic ring assembly, which are conserved among biotin-producing organisms. In B. subtilis, biotin is derived from pimeloyl-ACP formed by oxidative cleavage of long-chain acyl-ACPs. Some bacteria synthesize biotin from pimeloyl-CoA derived from pimelate. Biotin is covalently attached to biotin-dependent carboxylase by biotin protein ligase, also known as holocarboxylase synthase in mammals, to form an active holocarboxylase. After degradation of the biotinylated carboxylase into biocytin, it is further degraded by biotinidase to release free biotin, which is recycled in holocarboxylase synthesis. Biotin is catabolized by beta-oxidation of the valeric acid side chain or oxidation of sulfur in the heterocyclic ring.

## Biotin biosynthesis, pimeloyl-ACP/CoA => biotin (module M00123, complete in this genome)
1) Pimeloyl-[acyl-carrier protein] => 8-Amino-7-oxononanoate. Pimeloyl-[acyl-carrier protein] + L-Alanine <=> 8-Amino-7-oxononanoate + Acyl-carrier protein + CO2 (R10124, EC 2.3.1.47). Catalysed by 8-amino-7-oxononanoate synthase: BsLM_3006.
2) New starting compound: Pimeloyl-CoA => 8-Amino-7-oxononanoate. Pimeloyl-CoA + L-Alanine <=> 8-Amino-7-oxononanoate + CoA + CO2 (R03210, EC 2.3.1.47). Catalysed by 8-amino-7-oxononanoate synthase: BsLM_3006.
3) 8-Amino-7-oxononanoate => 7,8-Diaminononanoate. Reaction R03231. No gene is listed for this step.
  Alternative to step 3: 8-Amino-7-oxononanoate => 7,8-Diaminononanoate. L-Lysine + 8-Amino-7-oxononanoate <=> L-2-Aminoadipate 6-semialdehyde + 7,8-Diaminononanoate (R10699, EC 2.6.1.105). Catalysed by lysine---8-amino-7-oxononanoate aminotransferase: BsLM_3007.
4) 7,8-Diaminononanoate => Dethiobiotin. ATP + 7,8-Diaminononanoate + CO2 <=> ADP + Orthophosphate + Dethiobiotin (R03182, EC 6.3.3.3). Catalysed by dethiobiotin synthetase: BsLM_3005.
5) Dethiobiotin => Biotin. Dethiobiotin + Sulfur donor + 2 S-Adenosyl-L-methionine + 2 e- + 2 H+ <=> Biotin + 2 L-Methionine + 2 5'-Deoxyadenosine (R01078, EC 2.8.1.6). Catalysed by biotin synthase: BsLM_3004.

## Pimeloyl-ACP biosynthesis, BioC-BioH pathway, malonyl-ACP => pimeloyl-ACP (module M00572, partly present)
1) Malonyl-[acyl-carrier protein] => Malonyl-[acp] methyl ester. Reaction R09543. No gene is listed for this step.
2) Malonyl-[acp] methyl ester => 3-Ketoglutaryl-[acp] methyl ester. Malonyl-[acp] methyl ester + Malonyl-[acyl-carrier protein] <=> 3-Ketoglutaryl-[acp] methyl ester + CO2 + Acyl-carrier protein (R10115, EC 2.3.1.179). Catalysed by 3-oxoacyl-[acyl-carrier-protein] synthase II: BsLM_1185.
3) 3-Ketoglutaryl-[acp] methyl ester => 3-Hydroxyglutaryl-[acp] methyl ester. 3-Ketoglutaryl-[acp] methyl ester + NADPH + H+ <=> 3-Hydroxyglutaryl-[acp] methyl ester + NADP+ (R10116, EC 1.1.1.100). Catalysed by 3-oxoacyl-[acyl-carrier protein] reductase: BsLM_3293, BsLM_3369, BsLM_1784, BsLM_1688, BsLM_2925, BsLM_1257.
4) 3-Hydroxyglutaryl-[acp] methyl ester => Enoylglutaryl-[acp] methyl ester. 3-Hydroxyglutaryl-[acp] methyl ester <=> Enoylglutaryl-[acp] methyl ester + H2O (R10117, EC 4.2.1.59). Catalysed by 3-hydroxyacyl-[acyl-carrier-protein] dehydratase: BsLM_3659, BsLM_0425.
5) Enoylglutaryl-[acp] methyl ester => Glutaryl-[acp] methyl ester. Enoylglutaryl-[acp] methyl ester + NADPH + H+ <=> Glutaryl-[acp] methyl ester + NADP+ (R10118, EC 1.3.1.10). Catalysed by enoyl-[acyl-carrier protein] reductase I: BsLM_1226.
6) Glutaryl-[acp] methyl ester => 3-Ketopimeloyl-[acp] methyl ester. Glutaryl-[acp] methyl ester + Malonyl-[acyl-carrier protein] <=> 3-Ketopimeloyl-[acp] methyl ester + CO2 + Acyl-carrier protein (R10119, EC 2.3.1.179). Catalysed by 3-oxoacyl-[acyl-carrier-protein] synthase II: BsLM_1185.
7) 3-Ketopimeloyl-[acp] methyl ester => 3-Hydroxypimeloyl-[acp] methyl ester. 3-Ketopimeloyl-[acp] methyl ester + NADPH + H+ <=> 3-Hydroxypimeloyl-[acp] methyl ester + NADP+ (R10120, EC 1.1.1.100). Catalysed by 3-oxoacyl-[acyl-carrier protein] reductase: BsLM_3293, BsLM_3369, BsLM_1784, BsLM_1688, BsLM_2925, BsLM_1257.
8) 3-Hydroxypimeloyl-[acp] methyl ester => Enoylpimeloyl-[acp] methyl ester. 3-Hydroxypimeloyl-[acp] methyl ester <=> Enoylpimeloyl-[acp] methyl ester + H2O (R10121, EC 4.2.1.59). Catalysed by 3-hydroxyacyl-[acyl-carrier-protein] dehydratase: BsLM_3659, BsLM_0425.
9) Enoylpimeloyl-[acp] methyl ester => Pimeloyl-[acyl-carrier protein] methyl ester. Enoylpimeloyl-[acp] methyl ester + NADPH + H+ <=> Pimeloyl-[acyl-carrier protein] methyl ester + NADP+ (R10122, EC 1.3.1.10). Catalysed by enoyl-[acyl-carrier protein] reductase I: BsLM_1226.
10) Pimeloyl-[acyl-carrier protein] methyl ester => Pimeloyl-[acyl-carrier protein]. Reaction R09725. No gene is listed for this step.

## Further reactions
  Pimelate => Pimeloyl-CoA. ATP + Pimelate + CoA <=> AMP + Diphosphate + Pimeloyl-CoA (R03209, EC 6.2.1.14). Catalysed by 6-carboxyhexanoate--CoA ligase: BsLM_3008.
  Long-chain acyl-[acyl-carrier protein] => Pimeloyl-[acyl-carrier protein]. Long-chain acyl-[acyl-carrier protein] + 2 Reduced flavodoxin + 3 Oxygen <=> Pimeloyl-[acyl-carrier protein] + n-Alkanal + 2 Oxidized flavodoxin + 3 H2O (R10123, EC 1.14.14.46). Catalysed by pimeloyl-[acyl-carrier protein] synthase: BsLM_3003.
  8-Amino-7-(carboxyamino)nonanoate => Dethiobiotin. 8-Amino-7-(carboxyamino)nonanoate + ATP <=> Dethiobiotin + ADP + Orthophosphate (R12934, EC 6.3.3.3). Catalysed by dethiobiotin synthetase: BsLM_3005.
  Biotin => Biotinyl-5'-AMP. ATP + Biotin <=> Diphosphate + Biotinyl-5'-AMP (R01074, EC 6.3.4.15). Catalysed by BirA family transcriptional regulator, biotin operon repressor / biotin---[acetyl-CoA-carboxylase] ligase: BsLM_2187.
  Biotinyl-5'-AMP => Holo-[carboxylase]. Biotinyl-5'-AMP + Apo-[carboxylase] <=> AMP + Holo-[carboxylase] (R05145, EC 6.3.4.15). Catalysed by BirA family transcriptional regulator, biotin operon repressor / biotin---[acetyl-CoA-carboxylase] ligase: BsLM_2187.

## Compounds on the reference map, across all species
L-Lysine; Urea; Biotin; 7,8-Diaminononanoate; Pimeloyl-CoA; 8-Amino-7-oxononanoate; Malonyl-[acyl-carrier protein]; Biotinyl-CoA; Dethiobiotin; Pimelate; Biocytin; Biotinyl-5'-AMP; Holo-[carboxylase]; Malonyl-[acp] methyl ester; Pimeloyl-[acyl-carrier protein]; Pimeloyl-[acyl-carrier protein] methyl ester; 3-Ketoglutaryl-[acp] methyl ester; 3-Hydroxyglutaryl-[acp] methyl ester; Enoylglutaryl-[acp] methyl ester; Glutaryl-[acp] methyl ester; 3-Ketopimeloyl-[acp] methyl ester; 3-Hydroxypimeloyl-[acp] methyl ester; Enoylpimeloyl-[acp] methyl ester; Bisnorbiotin; Tetranorbiotin; Biotin sulfoxide; Biotin sulfone; Long-chain acyl-[acyl-carrier protein]; 8-Amino-7-(carboxyamino)nonanoate

## Modules complete in this genome
  Biotin biosynthesis, pimeloyl-ACP/CoA => biotin (M00123)
  Biotin biosynthesis, BioI pathway, long-chain-acyl-ACP => pimeloyl-ACP => biotin (M00573)
  Biotin biosynthesis, BioW pathway, pimelate => pimeloyl-CoA => biotin (M00577)

## Related pathways
  Fatty acid biosynthesis; Lysine degradation
